Phospholipid Biosynthesis CL(14:0(3-OH)/14:0/14:0/14:0) (SMP0001951, PW001937)

Organism: Escherichia coli
Category: Metabolite Pathway / Metabolic

Reactions:
1. Dihydroxyacetone phosphate + Hydrogen Ion + NADPH => NADP + Glycerol 3-phosphate; enzyme: glycerol-3-phosphate dehydrogenase (aerobic) (gpsA); EC 1.1.1.94
2. Acyl carrier protein (acpP) + Glycerol 3-phosphate => Acyl carrier protein (acpP) + LPA(18:1(9Z)/0:0); enzyme: Glycerol-3-phosphate acyltransferase (plsB)
3. LPA(18:1(9Z)/0:0) + Stearoyl-CoA => Coenzyme A + DG(19:1(9Z)/18:1(9Z)/0:0); enzyme: 1-acyl-sn-glycerol-3-phosphate acyltransferase (plsC)
4. Acyl carrier protein (acpP) + LPA(18:1(9Z)/0:0) => Acyl carrier protein (acpP) + DG(19:1(9Z)/18:1(9Z)/0:0); enzyme: 1-acyl-sn-glycerol-3-phosphate acyltransferase (plsC)
5. Octadecenoyl-CoA (N-C18:1CoA) + Glycerol 3-phosphate => Coenzyme A + LPA(18:1(9Z)/0:0); enzyme: Glycerol-3-phosphate acyltransferase (plsB)
6. Cytidine triphosphate + DG(14:0(3-OH)/14:0/0:0) + Hydrogen Ion => CDP-DG(14:0(3-OH)/14:0) + Pyrophosphate; enzyme: Phosphatidate cytidylyltransferase (cdsA)
7. CDP-DG(14:0(3-OH)/14:0) + L-Serine => Cytidine monophosphate + PS(14:0(3-OH)/14:0) + Hydrogen Ion; enzyme: CDP-diacylglycerol--serine O-phosphatidyltransferase (pssA)
8. PS(14:0(3-OH)/14:0) + Hydrogen Ion => PE(14:0(3-OH)/14:0) + Carbon dioxide; enzyme: Phosphatidylserine decarboxylase proenzyme (psd)
9. PE(14:0(3-OH)/14:0) + PG(14:0/14:0) => CL(14:0(3-OH)/14:0/14:0/14:0) + Ethanolamine; enzyme: cardiolipin synthase c (clsC)

Linked pathways:
glycolysis and pyruvate dehydrogenase (SMP00807)

Proteins:
1-acyl-sn-glycerol-3-phosphate acyltransferase (plsC, P26647); Glycerol-3-phosphate dehydrogenase [NAD(P)+] (gpsA, P0A6S7); CDP-diacylglycerol--serine O-phosphatidyltransferase (pssA, P23830); Acyl carrier protein (acpP, P0A6A8); Glycerol-3-phosphate acyltransferase (plsB, P0A7A7); cardiolipin synthase c (clsC, P75919); Phosphatidate cytidylyltransferase (cdsA, P0ABG1); Phosphatidylserine decarboxylase proenzyme (psd, P0A8K1)

Metabolites:
CDP-DG(14:0(3-OH)/14:0); CL(14:0(3-OH)/14:0/14:0/14:0); Carbon dioxide; Coenzyme A; Cytidine monophosphate; Cytidine triphosphate; DG(14:0(3-OH)/14:0/0:0); DG(19:1(9Z)/18:1(9Z)/0:0); Dihydroxyacetone phosphate; Ethanolamine; Glycerol 3-phosphate; Hydrogen Ion; L-Serine; LPA(18:1(9Z)/0:0); NADP; NADPH; Octadecenoyl-CoA (N-C18:1CoA); PE(14:0(3-OH)/14:0); PG(14:0/14:0); PS(14:0(3-OH)/14:0); Pyrophosphate; Stearoyl-CoA

Description:
Phospholipids are membrane components in E. coli. The major phospholipids of E. coli are phosphatidylethanolamine, phosphatidylglycerol, and cardiolipin. All phospholipids contain sn-glycerol-3-phosphate esterified with fatty acids at the sn-1 and sn-2 positions. The reaction starts from a glycerone phosphate (dihydroxyacetone phosphate) produced in glycolysis. The glycerone phosphate is transformed into an sn-glycerol 3-phosphate (glycerol 3 phosphate) by NADPH-driven glycerol-3-phosphate dehydrogenase. sn-Glycerol 3-phosphate is transformed to a 1-acyl-sn-glycerol 3-phosphate (lysophosphatidic acid). This can be achieved by an sn-glycerol-3-phosphate acyltransferase that interacts either with a long-chain acyl-CoA or with an acyl-[acp]. The 1-acyl-sn-glycerol 3-phosphate is transformed into a 1,2-diacyl-sn-glycerol 3-phosphate (phosphatidic acid) through a 1-acylglycerol-3-phosphate O-acyltransferase. This compound is then converted into a CPD-diacylglycerol through a CTP phosphatidate cytididyltransferase. CPD-diacylglycerol can be transformed either into an L-1-phosphatidylserine or an L-1-phosphatidylglycerol-phosphate through a phosphatidylserine synthase or a phosphatidylglycerophosphate synthase, respectively. The L-1-phosphatidylserine transforms into L-1-phosphatidylethanolamine through a phosphatidylserine decarboxylase. On the other hand, L-1-phosphatidylglycerol-phosphate gets transformed into an L-1-phosphatidyl-glycerol through a phosphatidylglycerophosphatase. These 2 products combine to produce a cardiolipin and an ethanolamine. The L-1 phosphatidyl-glycerol can also interact with cardiolipin synthase resulting in a glycerol and a cardiolipin.

References:
PMID 26443744, PMID 8041620, PMID 9278503, PMID 16738553, PMID 10074094, PMID 6251087, PMID 6997313, PMID 1557036, PMID 2995358, PMID 2002065, PMID 9205837, PMID 3042771, PMID 7610040, PMID 3003065, PMID 8195097, PMID 9097040, PMID 2846511, PMID 8940025